Taurine and hypotaurine metabolism in an organism or community that the file does not name
Subsystem of model_bp1 (SystemsBioinformatics/pub-data), a genome-scale metabolic model of an organism or community that the file does not name. It holds 6 reactions and 10 genes.

1. R00893 (L-Cysteine+Oxygen<=>3-Sulfino-L-alanine) (009803)
   Oxygen + L-Cysteine ⇌ 3-Sulfino-L-alanine  (C 00001)
   Genes: BP3011

2. R00315 (ATP+Acetate<=>ADP+Acetylphosphate) (007482)
   ATP + Acetate ⇌ ADP + Acetyl phosphate  (C 00001)
   Genes: BP1003

3. R00230 (Acetyl-CoA+Orthophosphate<=>CoA+Acetylphosphate) (002934)
   Acetyl-CoA + Orthophosphate ⇌ CoA + Acetyl phosphate  (C 00001)
   Genes: BP1004

4. R01687 ((5-L-Glutamyl)-peptide+Taurine<=>Peptide+5-L-Glutamyl-taurine) (007717)
   (5-L-Glutamyl)-peptide + Taurine ⇌ Peptide + 5-L-Glutamyl-taurine  (C 00001)
   Genes: BP3052 or BP3107 or BP0252 or BP2693

5. R05652 (Taurine+Pyruvate<=>Sulfoacetaldehyde+L-Alanine) (010110)
   Pyruvate + Taurine ⇌ L-Alanine + Sulfoacetaldehyde  (C 00001)
   Genes: BP0721

6. R05320 (Taurine+2-Oxoglutarate+Oxygen<=>Sulfite+Aminoacetaldehyde+Succinate+CO2) (006687)
   Oxygen + Taurine + 2-Oxoglutarate ⇌ Aminoacetaldehyde + CO2 + Sulfite + Succinate  (C 00001)
   Genes: BP0926 or BP3856

Genes: BP3011, BP1003, BP3052, BP3107, BP0252, BP2693, BP0721, BP0926, BP3856, BP1004